iAPECO1_1312 (pascalaldo/bigg_models_data): Nitrogen Metabolism
Organism: an organism or community that the file does not name
9 reactions and 14 genes.

reaction | equation | compartment | EC | gene rule | PMID
allantoinase | Allantoin + H2O => Allantoate + H+ | cytosol | 3.5.2.5 | APECO1_1503 | -
NADH:flavorubredoxin oxidoreductase | H+ + NADH + 2 Nitric oxide => NAD+ + Nitrous oxide + H2O | cytosol | 1.7.1.14 | APECO1_3816 and APECO1_3815 | -
Nitrate reductase (Ubiquinol-8) | Nitrate [periplasm] + Ubiquinol-8 [cytosol] => Ubiquinone-8 [cytosol] + Nitrite [periplasm] + H2O [periplasm] | several | - | (APECO1_4356 and APECO1_4353) and APECO1_4357 and APECO1_4354 and APECO1_4355 | -
nitrite Reductase (Ubiquinole-8, periplasm) | Nitrite [periplasm] + 2 H+ [periplasm] + 3 Ubiquinol-8 [cytosol] => 2 H2O [periplasm] + 3 Ubiquinone-8 [cytosol] + Ammonium [periplasm] | several | - | APECO1_2385 and APECO1_2384 and APECO1_2383 and APECO1_2382 | -
nitrite Reductase (Menaquinole-8, periplasm) | 3 Menaquinol 8 [cytosol] + Nitrite [periplasm] + 2 H+ [periplasm] => 2 H2O [periplasm] + Ammonium [periplasm] + 3 Menaquinone 8 [cytosol] | several | - | APECO1_2385 and APECO1_2384 and APECO1_2383 and APECO1_2382 | -
Nitrate reductase (Menaquinol-8) (periplasm) | Menaquinol 8 [cytosol] + Nitrate [periplasm] => H2O [periplasm] + Nitrite [periplasm] + Menaquinone 8 [cytosol] | several | 1.7.99.4 | (APECO1_4356 and APECO1_4353) and APECO1_4357 | -
nitric oxide dioxygenase | 2 O2 + NADH + 2 Nitric oxide => NAD+ + H+ + 2 Nitrate | cytosol | 1.14.12.17 | APECO1_3979 | -
nitric oxide dioxygenase | 2 O2 + 2 Nitric oxide + NADPH => NADP+ + H+ + 2 Nitrate | cytosol | 1.14.12.17 | APECO1_3979 | -
Ureidoglycolate hydrolase | 2 H+ + (-)-Ureidoglycolate + H2O => 2 Ammonium + Glyoxylate + CO2 | cytosol | 3.5.1.116, 3.5.3.19 | APECO1_1509 | -